Cardiolipin Biosynthesis CL(22:5(7Z,10Z,13Z,16Z,19Z)/18:4(6Z,9Z,12Z,15Z)/20:5(5Z,8Z,11Z,14Z,17Z)/22:5(4Z,7Z,10Z,13Z,16Z)) (SMP0244977)

Organism: Homo sapiens
Category: Metabolite Pathway / Metabolic

Summary:
Cardiolipin (CL) is an important component of the inner mitochondrial membrane where it constitutes about 20% of the total lipid composition. It is essential for the optimal function of numerous enzymes that are involved in mitochondrial energy metabolism (Wikipedia). Cardiolipin biosynthesis occurs mainly in the mitochondria, but there also exists an alternative synthesis route for CDP-diacylglycerol that takes place in the endoplasmic reticulum. This second route may supplement this pathway. All membrane-localized enzymes are coloured dark green in the image. First, dihydroxyacetone phosphate (or glycerone phosphate) from glycolysis is used by the cytosolic enzyme glycerol-3-phosphate dehydrogenase [NAD(+)] to synthesize sn-glycerol 3-phosphate. Second, the mitochondrial outer membrane enzyme glycerol-3-phosphate acyltransferase esterifies an acyl-group to the sn-1 position of sn-glycerol 3-phosphate to form 1-acyl-sn-glycerol 3-phosphate (lysophosphatidic acid or LPA). Third, the enzyme 1-acyl-sn-glycerol-3-phosphate acyltransferase converts LPA into phosphatidic acid (PA or 1,2-diacyl-sn-glycerol 3-phosphate) by esterifying an acyl-group to the sn-2 position of the glycerol backbone. PA is then transferred to the inner mitochondrial membrane to continue cardiolipin synthesis. Fourth, magnesium-dependent phosphatidate cytidylyltransferase catalyzes the conversion of PA into CDP-diacylglycerol. Fifth, CDP-diacylglycerol--glycerol-3-phosphate 3-phosphatidyltransferase synthesizes phosphatidylglycerophosphate (PGP). Sixth, phosphatidylglycerophosphatase and protein-tyrosine phosphatase dephosphorylates PGP to form phosphatidylglycerol (PG). Last, cardiolipin synthase catalyzes the synthesis of cardiolipin by transferring a phosphatidyl group from a second CDP-diacylglycerol to PG. It requires a divalent metal cation cofactor.

Reactions among these elements:
1. Dihydroxyacetone phosphate + NADH => Glycerol 3-phosphate + NAD; catalyst: Glycerol-3-phosphate dehydrogenase [NAD(+)], cytoplasmic (GPD1)
2. Clupanodonoyl-CoA + Glycerol 3-phosphate => Coenzyme A + LysoPA(22:5(7Z,10Z,13Z,16Z,19Z)/0:0); catalyst: Glycerol-3-phosphate acyltransferase (GPAM)

Proteins:
Glycerol-3-phosphate dehydrogenase [NAD(+)], cytoplasmic (GPD1, P21695); 1-Acyl-sn-glycerol-3-phosphate acyltransferase epsilon (AGPAT5, Q9NUQ2); Phosphatidate cytidylyltransferase 2 (CDS2, O95674); CDP-diacylglycerol--glycerol-3-phosphate 3-phosphatidyltransferase, mitochondrial (PGS1, Q32NB8); Phosphatidylglycerophosphatase and protein-tyrosine phosphatase 1 (PTPMT1, Q8WUK0); Cardiolipin synthase (CRLS1, Q9UJA2); Glycerol-3-phosphate acyltransferase

Genes in the diagram:
GPAM

Metabolites:
Clupanodonoyl-CoA; Coenzyme A; Cytidine monophosphate; Cytidine triphosphate; Dihydroxyacetone phosphate; Glycerol 3-phosphate; Hydrogen Ion; LysoPA(22:5(7Z,10Z,13Z,16Z,19Z)/0:0); NAD; NADH; PA(22:5(7Z,10Z,13Z,16Z,19Z)/18:4(6Z,9Z,12Z,15Z)); PG(16:0/16:0); Phosphate; Pyrophosphate; Stearidonoyl-CoA; Water

References:
PMID 16678169, PMID 21173190, PMID 22409430, PMID 18238778, PMID 16460752, PMID 24549054, PMID 7772607, PMID 14702039, PMID 17974005